Inositol phosphate metabolism in Saccharomyces cerevisiae S288C
Subsystem of Model Exported from COBRA Toolbox (hongzhonglu/yeast_GEM_multi_omics_analysis), a genome-scale metabolic model of Saccharomyces cerevisiae S288C. It holds 30 reactions and 7 genes.

1. 4PP-IP5 depyrophosphorylation to IP6
   4-diphospho-1D-myo-inositol pentakisphosphate + H2O => H+ + myo-inositol hexakisphosphate + phosphate  (cytoplasm)
   Genes: VIP1 or DDP1
   Note: model.S(601,56) curated (PR #222) | rxnDirection curated (PR #227)

2. 5-diphosphoinositol-1,2,3,4,6-pentakisphosphate diphosphohydrolase
   5-diphospho-1D-myo-inositol pentakisphosphate + H2O => H+ + myo-inositol hexakisphosphate + phosphate  (cytoplasm)
   Genes: DDP1
   Note: model.S(601,65) curated (PR #222)

3. 6PP-IP5 depyrophosphorylation to IP6
   6-diphospho-1D-myo-inositol pentakisphosphate + H2O => H+ + myo-inositol hexakisphosphate + phosphate  (cytoplasm)
   Genes: VIP1 or DDP1
   Note: model.S(601,75) curated (PR #222) | rxnDirection curated (PR #227)

4. diphosphoinositol-1,3,4,6-tetrakisphosphate diphosphohydrolase
   5,6-bis(diphospho)-1D-myo-inositol tetrakisphosphate + 3 H2O => 3 H+ + myo-inositol 1,3,4,5,6-pentakisphosphate + 3 phosphate  (cytoplasm)
   Genes: DDP1
   Note: model.S(601,314) curated (PR #222)

5. myo-inositol-1-phosphate synthase
   D-glucose 6-phosphate => 1D-myo-inositol 1-phosphate  (cytoplasm)
   Genes: INO1

6. myo-inositol 1-phosphatase
   1D-myo-inositol 1-phosphate + H2O => myo-inositol + phosphate  (cytoplasm)
   Genes: INM2 or INM1

7. PI synthase (1-16:0, 2-16:1), ER membrane
   CDP-diacylglycerol (1-16:0, 2-16:1) + myo-inositol => 2 H+ + CMP + 1-phosphatidyl-1D-myo-inositol (1-16:0, 2-16:1)  (cytoplasm)
   Genes: PIS1
   Note: model.S(1281,1146) curated (PR #222)

8. PI synthase (1-16:1, 2-16:1), ER membrane
   CDP-diacylglycerol (1-16:1, 2-16:1) + myo-inositol => 2 H+ + CMP + 1-phosphatidyl-1D-myo-inositol (1-16:1, 2-16:1)  (cytoplasm)
   Genes: PIS1
   Note: model.S(1281,1147) curated (PR #222)

9. PI synthase (1-18:0, 2-16:1), ER membrane
   CDP-diacylglycerol (1-18:0, 2-16:1) + myo-inositol => 2 H+ + CMP + 1-phosphatidyl-1D-myo-inositol (1-18:0, 2-16:1)  (cytoplasm)
   Genes: PIS1
   Note: model.S(1281,1148) curated (PR #222)

10. PI synthase (1-18:1, 2-16:1), ER membrane
   CDP-diacylglycerol (1-18:1, 2-16:1) + myo-inositol => 2 H+ + CMP + 1-phosphatidyl-1D-myo-inositol (1-18:1, 2-16:1)  (cytoplasm)
   Genes: PIS1
   Note: model.S(1281,1149) curated (PR #222)

11. PI synthase (1-16:0, 2-18:1), ER membrane
   CDP-diacylglycerol (1-16:0, 2-18:1) + myo-inositol => 2 H+ + CMP + 1-phosphatidyl-1D-myo-inositol (1-16:0, 2-18:1)  (cytoplasm)
   Genes: PIS1
   Note: model.S(1281,1150) curated (PR #222)

12. PI synthase (1-16:1, 2-18:1), ER membrane
   CDP-diacylglycerol (1-16:1, 2-18:1) + myo-inositol => 2 H+ + CMP + 1-phosphatidyl-1D-myo-inositol (1-16:1, 2-18:1)  (cytoplasm)
   Genes: PIS1
   Note: model.S(1281,1151) curated (PR #222)

13. PI synthase (1-18:0, 2-18:1), ER membrane
   CDP-diacylglycerol (1-18:0, 2-18:1) + myo-inositol => 2 H+ + CMP + 1-phosphatidyl-1D-myo-inositol (1-18:0, 2-18:1)  (cytoplasm)
   Genes: PIS1
   Note: model.S(1281,1152) curated (PR #222)

14. PI synthase (1-18:1, 2-18:1), ER membrane
   CDP-diacylglycerol (1-18:1, 2-18:1) + myo-inositol => 2 H+ + CMP + 1-phosphatidyl-1D-myo-inositol (1-18:1, 2-18:1)  (cytoplasm)
   Genes: PIS1
   Note: model.S(1281,1153) curated (PR #222)

15. PI 4-P 5-kinase (1-16:0, 2-16:1), nucleus
   ATP + H+ + 1-phosphatidyl-1D-myo-inositol 4-phosphate (1-16:0, 2-16:1) => ADP + 1-phosphatidyl-1D-myo-inositol 4,5-bisphosphate (1-16:0, 2-16:1)  (cytoplasm)
   Genes: MSS4
   Note: model.S(607,1544) curated (PR #222)

16. PI 4-P 5-kinase (1-16:1, 2-16:1), nucleus
   ATP + H+ + 1-phosphatidyl-1D-myo-inositol 4-phosphate (1-16:1, 2-16:1) => ADP + 1-phosphatidyl-1D-myo-inositol 4,5-bisphosphate (1-16:1, 2-16:1)  (cytoplasm)
   Genes: MSS4
   Note: model.S(607,1545) curated (PR #222)

17. PI 4-P 5-kinase (1-18:0, 2-16:1), nucleus
   ATP + H+ + 1-phosphatidyl-1D-myo-inositol 4-phosphate (1-18:0, 2-16:1) => ADP + 1-phosphatidyl-1D-myo-inositol 4,5-bisphosphate (1-18:0, 2-16:1)  (cytoplasm)
   Genes: MSS4
   Note: model.S(607,1546) curated (PR #222)

18. PI 4-P 5-kinase (1-18:1, 2-16:1), nucleus
   ATP + H+ + 1-phosphatidyl-1D-myo-inositol 4-phosphate (1-18:1, 2-16:1) => ADP + 1-phosphatidyl-1D-myo-inositol 4,5-bisphosphate (1-18:1, 2-16:1)  (cytoplasm)
   Genes: MSS4
   Note: model.S(607,1547) curated (PR #222)

19. PI 4-P 5-kinase (1-16:0, 2-18:1), nucleus
   ATP + H+ + 1-phosphatidyl-1D-myo-inositol 4-phosphate (1-16:0, 2-18:1) => ADP + 1-phosphatidyl-1D-myo-inositol 4,5-bisphosphate (1-16:0, 2-18:1)  (cytoplasm)
   Genes: MSS4
   Note: model.S(607,1548) curated (PR #222)

20. PI 4-P 5-kinase (1-16:1, 2-18:1), nucleus
   ATP + H+ + 1-phosphatidyl-1D-myo-inositol 4-phosphate (1-16:1, 2-18:1) => ADP + 1-phosphatidyl-1D-myo-inositol 4,5-bisphosphate (1-16:1, 2-18:1)  (cytoplasm)
   Genes: MSS4
   Note: model.S(607,1549) curated (PR #222)

21. PI 4-P 5-kinase (1-18:0, 2-18:1), nucleus
   ATP + H+ + 1-phosphatidyl-1D-myo-inositol 4-phosphate (1-18:0, 2-18:1) => ADP + 1-phosphatidyl-1D-myo-inositol 4,5-bisphosphate (1-18:0, 2-18:1)  (cytoplasm)
   Genes: MSS4
   Note: model.S(607,1550) curated (PR #222)

22. PI 4-P 5-kinase (1-18:1, 2-18:1), nucleus
   ATP + H+ + 1-phosphatidyl-1D-myo-inositol 4-phosphate (1-18:1, 2-18:1) => ADP + 1-phosphatidyl-1D-myo-inositol 4,5-bisphosphate (1-18:1, 2-18:1)  (cytoplasm)
   Genes: MSS4
   Note: model.S(607,1551) curated (PR #222)

23. PI 4-P 5-kinase (1-16:0, 2-16:1), cell envelope
   H+ + ATP + 1-phosphatidyl-1D-myo-inositol 4-phosphate (1-16:0, 2-16:1) => ADP + 1-phosphatidyl-1D-myo-inositol 4,5-bisphosphate (1-16:0, 2-16:1)  (cytoplasm)
   Genes: MSS4
   Note: model.S(600,1552) curated (PR #222)

24. PI 4-P 5-kinase (1-16:1, 2-16:1), cell envelope
   H+ + ATP + 1-phosphatidyl-1D-myo-inositol 4-phosphate (1-16:1, 2-16:1) => ADP + 1-phosphatidyl-1D-myo-inositol 4,5-bisphosphate (1-16:1, 2-16:1)  (cytoplasm)
   Genes: MSS4
   Note: model.S(600,1553) curated (PR #222)

25. PI 4-P 5-kinase (1-18:0, 2-16:1), cell envelope
   H+ + ATP + 1-phosphatidyl-1D-myo-inositol 4-phosphate (1-18:0, 2-16:1) => ADP + 1-phosphatidyl-1D-myo-inositol 4,5-bisphosphate (1-18:0, 2-16:1)  (cytoplasm)
   Genes: MSS4
   Note: model.S(600,1554) curated (PR #222)

26. PI 4-P 5-kinase (1-18:1, 2-16:1), cell envelope
   H+ + ATP + 1-phosphatidyl-1D-myo-inositol 4-phosphate (1-18:1, 2-16:1) => ADP + 1-phosphatidyl-1D-myo-inositol 4,5-bisphosphate (1-18:1, 2-16:1)  (cytoplasm)
   Genes: MSS4
   Note: model.S(600,1555) curated (PR #222)

27. PI 4-P 5-kinase (1-16:0, 2-18:1), cell envelope
   H+ + ATP + 1-phosphatidyl-1D-myo-inositol 4-phosphate (1-16:0, 2-18:1) => ADP + 1-phosphatidyl-1D-myo-inositol 4,5-bisphosphate (1-16:0, 2-18:1)  (cytoplasm)
   Genes: MSS4
   Note: model.S(600,1556) curated (PR #222)

28. PI 4-P 5-kinase (1-16:1, 2-18:1), cell envelope
   H+ + ATP + 1-phosphatidyl-1D-myo-inositol 4-phosphate (1-16:1, 2-18:1) => ADP + 1-phosphatidyl-1D-myo-inositol 4,5-bisphosphate (1-16:1, 2-18:1)  (cytoplasm)
   Genes: MSS4
   Note: model.S(600,1557) curated (PR #222)

29. PI 4-P 5-kinase (1-18:0, 2-18:1), cell envelope
   H+ + ATP + 1-phosphatidyl-1D-myo-inositol 4-phosphate (1-18:0, 2-18:1) => ADP + 1-phosphatidyl-1D-myo-inositol 4,5-bisphosphate (1-18:0, 2-18:1)  (cytoplasm)
   Genes: MSS4
   Note: model.S(600,1558) curated (PR #222)

30. PI 4-P 5-kinase (1-18:1, 2-18:1), cell envelope
   H+ + ATP + 1-phosphatidyl-1D-myo-inositol 4-phosphate (1-18:1, 2-18:1) => ADP + 1-phosphatidyl-1D-myo-inositol 4,5-bisphosphate (1-18:1, 2-18:1)  (cytoplasm)
   Genes: MSS4
   Note: model.S(600,1559) curated (PR #222)